Pathway: Metabolic pathways - Flavobacterium columnare (part 2 of 5)
KEGG pathway fco01100
Organism: Flavobacterium columnare (Prokaryotes > Bacteria > Bacteroidota > Flavobacterium)
Genes are placed on KEGG's reference pathway by orthology. The organism may not use every step.

Biotin biosynthesis, pimeloyl-ACP/CoA => biotin (module M00123, complete in this genome):
5) Dethiobiotin <=> Biotin. Dethiobiotin + Sulfur donor + 2 S-Adenosyl-L-methionine + 2 e- + 2 H+ <=> Biotin + 2 L-Methionine + 2 5'-Deoxyadenosine (R01078, EC 2.8.1.6). Catalysed by biotin synthase: FCOL_10110.

Methionine degradation (module M00035, complete in this genome):
1) L-Methionine <=> S-Adenosyl-L-methionine. Orthophosphate + Diphosphate + S-Adenosyl-L-methionine <=> ATP + L-Methionine + H2O (R00177, EC 2.5.1.6). Catalysed by S-adenosylmethionine synthetase: FCOL_04055.
2) S-Adenosyl-L-methionine <=> S-Adenosyl-L-homocysteine. S-Adenosyl-L-methionine + DNA cytosine <=> S-Adenosyl-L-homocysteine + 5-Methylcytosine in DNA (R04858, EC 2.1.1.37). Catalysed by DNA (cytosine-5)-methyltransferase 1: FCOL_05440, FCOL_07565, FCOL_07650.
3) S-Adenosyl-L-homocysteine <=> L-Homocysteine. S-Adenosyl-L-homocysteine + H2O <=> Adenosine + L-Homocysteine (R00192, EC 3.13.2.1). Catalysed by adenosylhomocysteinase: FCOL_13495.
4) L-Serine + L-Homocysteine <=> L-Cystathionine. L-Serine + L-Homocysteine <=> L-Cystathionine + H2O (R01290, EC 4.2.1.22). Catalysed by cystathionine beta-synthase: FCOL_00990, FCOL_10485.

Adenine ribonucleotide biosynthesis, IMP => ADP,ATP (module M00049, complete in this genome):
1) IMP <=> N6-(1,2-Dicarboxyethyl)-AMP. GTP + IMP + L-Aspartate <=> GDP + Orthophosphate + N6-(1,2-Dicarboxyethyl)-AMP (R01135, EC 6.3.4.4). Catalysed by adenylosuccinate synthase: FCOL_03885.
2) N6-(1,2-Dicarboxyethyl)-AMP <=> AMP. N6-(1,2-Dicarboxyethyl)-AMP <=> Fumarate + AMP (R01083, EC 4.3.2.2). Catalysed by adenylosuccinate lyase: FCOL_00830.
3) AMP <=> ADP. ATP + AMP <=> 2 ADP (R00127, EC 2.7.4.3). Catalysed by adenylate kinase: FCOL_11295.
4) ADP <=> ATP. ATP + NDP <=> ADP + Nucleoside triphosphate (R00331, EC 2.7.4.6). Catalysed by nucleoside-diphosphate kinase: FCOL_07320.

CMP-KDO biosynthesis, ribulose-5P => CMP-KDO (module M00063, complete in this genome):
1) D-Ribulose 5-phosphate <=> D-Arabinose 5-phosphate. D-Arabinose 5-phosphate <=> D-Ribulose 5-phosphate (R01530, EC 5.3.1.13). Catalysed by arabinose-5-phosphate isomerase: FCOL_12760.
2) D-Arabinose 5-phosphate <=> 3-Deoxy-D-manno-octulosonate 8-phosphate. 3-Deoxy-D-manno-octulosonate 8-phosphate + Orthophosphate <=> Phosphoenolpyruvate + D-Arabinose 5-phosphate + H2O (R03254, EC 2.5.1.55). Catalysed by 2-dehydro-3-deoxyphosphooctonate aldolase (KDO 8-P synthase): FCOL_00870.
3) 3-Deoxy-D-manno-octulosonate 8-phosphate <=> 3-Deoxy-D-manno-octulosonate. 3-Deoxy-D-manno-octulosonate 8-phosphate + H2O <=> 3-Deoxy-D-manno-octulosonate + Orthophosphate (R03350, EC 3.1.3.45). Catalysed by 3-deoxy-D-manno-octulosonate 8-phosphate phosphatase (KDO 8-P phosphatase): FCOL_07475.
4) 3-Deoxy-D-manno-octulosonate <=> CMP-3-deoxy-D-manno-octulosonate. CTP + 3-Deoxy-D-manno-octulosonate <=> Diphosphate + CMP-3-deoxy-D-manno-octulosonate (R03351, EC 2.7.7.38). Catalysed by 3-deoxy-manno-octulosonate cytidylyltransferase (CMP-KDO synthetase): FCOL_00715.

Glycine cleavage system (module M00621, complete in this genome):
1) Glycine + Lipoylprotein <=> [Protein]-S8-aminomethyldihydrolipoyllysine + CO2 (R03425, EC 1.4.4.2). Catalysed by glycine cleavage system P protein (glycine dehydrogenase): FCOL_11390.
2) [Protein]-S8-aminomethyldihydrolipoyllysine + Tetrahydrofolate <=> Dihydrolipoylprotein + 5,10-Methylenetetrahydrofolate + Ammonia (R04125, EC 2.1.2.10). Catalysed by glycine cleavage system T protein (aminomethyltransferase): gcvT (FCOL_00780).
3) Dihydrolipoylprotein <=> Lipoylprotein. Dihydrolipoylprotein + NAD+ <=> Lipoylprotein + NADH + H+ (R03815, EC 1.8.1.4). Catalysed by dihydrolipoyl dehydrogenase: FCOL_00910, FCOL_01135.
4) From the substrate of step 2: Glycine + Tetrahydrofolate <=> Ammonia + 5,10-Methylenetetrahydrofolate. Glycine + Tetrahydrofolate + NAD+ <=> 5,10-Methylenetetrahydrofolate + Ammonia + CO2 + NADH + H+ (R01221, EC 1.4.1.27). Catalysed by glycine cleavage system P protein (glycine dehydrogenase): FCOL_11390; dihydrolipoyl dehydrogenase: FCOL_00910, FCOL_01135; glycine cleavage system T protein (aminomethyltransferase): gcvT; glycine cleavage system H protein: FCOL_10335.

Fatty acid biosynthesis, initiation (module M00082, complete in this genome):
1) Acetyl-CoA <=> Malonyl-CoA. ATP + Acetyl-CoA + HCO3- <=> ADP + Orthophosphate + Malonyl-CoA (R00742, EC 6.4.1.2). Catalysed by acetyl-CoA carboxylase, biotin carboxylase subunit: FCOL_08100; acetyl-CoA carboxylase carboxyl transferase subunit alpha: FCOL_00640; acetyl-CoA carboxylase carboxyl transferase subunit beta: FCOL_04140; acetyl-CoA carboxylase biotin carboxyl carrier protein: FCOL_08105.
2) Malonyl-CoA <=> Malonyl-[acyl-carrier protein]. Malonyl-CoA + Acyl-carrier protein <=> CoA + Malonyl-[acyl-carrier protein] (R01626, EC 2.3.1.39). Catalysed by [acyl-carrier-protein] S-malonyltransferase: FCOL_03035.
3) From the substrate of step 1: Acetyl-CoA <=> Acetyl-[acyl-carrier protein]. Reaction R01624. No gene is listed for this step.
4) Acetyl-[acyl-carrier protein] + Malonyl-[acyl-carrier protein] <=> Acetoacetyl-[acp]. Reaction R04355 (FCOL_11805, FCOL_11865, FCOL_11790, FCOL_13200), as in step 1 of module M00083.
- Alternative to steps 3-4: Acetyl-CoA + Malonyl-[acyl-carrier protein] <=> Acetoacetyl-[acp]. Acetyl-CoA + Malonyl-[acyl-carrier protein] <=> Acetoacetyl-[acp] + CoA + CO2 (R10707, EC 2.3.1.180). Catalysed by 3-oxoacyl-[acyl-carrier-protein] synthase III: FCOL_06205, FCOL_08110, FCOL_11395, FCOL_11845.

dTDP-L-Rha biosynthesis, Glc-1P => dTDP-L-Rha (module M00793, complete in this genome):
1) D-Glucose 1-phosphate <=> dTDP-glucose. dTTP + D-Glucose 1-phosphate <=> Diphosphate + dTDP-glucose (R02328, EC 2.7.7.24). Catalysed by glucose-1-phosphate thymidylyltransferase: FCOL_03655, FCOL_09490.
2) dTDP-glucose <=> dTDP-4-oxo-6-deoxy-D-glucose. dTDP-glucose <=> dTDP-4-oxo-6-deoxy-D-glucose + H2O (R06513, EC 4.2.1.46). Catalysed by dTDP-glucose 4,6-dehydratase: FCOL_03650, FCOL_08245.
3) dTDP-4-oxo-6-deoxy-D-glucose <=> dTDP-4-dehydro-beta-L-rhamnose (R06514, EC 5.1.3.13). Catalysed by dTDP-4-dehydrorhamnose 3,5-epimerase: FCOL_08255.
4) dTDP-4-dehydro-beta-L-rhamnose <=> dTDP-L-rhamnose. dTDP-L-rhamnose + NADP+ <=> dTDP-4-dehydro-beta-L-rhamnose + NADPH + H+ (R02777, EC 1.1.1.133). Catalysed by dTDP-4-dehydrorhamnose reductase: FCOL_08250.

Lipoic acid biosynthesis, plants and bacteria, octanoyl-ACP => dihydrolipoyl-E2/H (module M00881, complete in this genome):
1) Octanoyl-[acp] <=> [Lipoyl-carrier protein E2]-N6-octanoyl-L-lysine. Octanoyl-[acp] + Lipoyl-carrier protein E2 <=> [Lipoyl-carrier protein E2]-N6-octanoyl-L-lysine + Acyl-carrier protein (R12427, EC 2.3.1.181). Catalysed by lipoyl(octanoyl) transferase: FCOL_10510.
2) [Lipoyl-carrier protein E2]-N6-octanoyl-L-lysine <=> Enzyme N6-(dihydrolipoyl)lysine. [Lipoyl-carrier protein E2]-N6-octanoyl-L-lysine + [Fe-S] cluster scaffold protein carrying a [4Fe-4S]2+ cluster + 2 S-Adenosyl-L-methionine + 2 Reduced [2Fe-2S] ferredoxin + 8 H+ <=> Enzyme N6-(dihydrolipoyl)lysine + [Fe-S] cluster scaffold protein + 2 Hydrogen sulfide + 4 Fe2+ + 2 L-Methionine + 2 5'-Deoxyadenosine + 2 Oxidized [2Fe-2S] ferredoxin (R12423, EC 2.8.1.8). Catalysed by lipoyl synthase: FCOL_01075.
3) From the substrate of step 1: Octanoyl-[acp] <=> [Glycine cleavage system H]-N6-octanoyl-L-lysine. Octanoyl-[acp] + Glycine cleavage system H <=> [Glycine cleavage system H]-N6-octanoyl-L-lysine + Acyl-carrier protein (R12428, EC 2.3.1.181). Catalysed by lipoyl(octanoyl) transferase: FCOL_10510.
4) [Glycine cleavage system H]-N6-octanoyl-L-lysine <=> Dihydrolipoylprotein. [Glycine cleavage system H]-N6-octanoyl-L-lysine + [Fe-S] cluster scaffold protein carrying a [4Fe-4S]2+ cluster + 2 S-Adenosyl-L-methionine + 2 Reduced [2Fe-2S] ferredoxin + 8 H+ <=> Dihydrolipoylprotein + [Fe-S] cluster scaffold protein + 2 Hydrogen sulfide + 4 Fe2+ + 2 L-Methionine + 2 5'-Deoxyadenosine + 2 Oxidized [2Fe-2S] ferredoxin (R12424, EC 2.8.1.8). Catalysed by lipoyl synthase: FCOL_01075.

Proline metabolism (module M00972, complete in this genome):
1) L-Ornithine <=> L-Glutamate 5-semialdehyde. L-Ornithine + 2-Oxoglutarate <=> L-Glutamate 5-semialdehyde + L-Glutamate (R00667, EC 2.6.1.13). Catalysed by ornithine--oxo-acid transaminase: FCOL_07215.
2) L-Glutamate 5-semialdehyde <=> (S)-1-Pyrroline-5-carboxylate. L-Glutamate 5-semialdehyde <=> (S)-1-Pyrroline-5-carboxylate + H2O (R03314). Non-enzymatic.
3) (S)-1-Pyrroline-5-carboxylate <=> L-Proline. L-Proline + NAD+ <=> (S)-1-Pyrroline-5-carboxylate + NADH + H+ (R01248, EC 1.5.1.2). Catalysed by pyrroline-5-carboxylate reductase: FCOL_01930. Alternatively: L-Proline + NADP+ <=> (S)-1-Pyrroline-5-carboxylate + NADPH + H+ (R01251, EC 1.5.1.2). Catalysed by pyrroline-5-carboxylate reductase: FCOL_01930.
4) L-Proline <=> (S)-1-Pyrroline-5-carboxylate. L-Proline + Quinone <=> (S)-1-Pyrroline-5-carboxylate + Hydroquinone (R01253, EC 1.5.5.2). Catalysed by proline dehydrogenase: FCOL_00365.

UDP-GalNAcA biosynthesis, UDP-GlcNAc => UDP-GalNAcA (module M01036, complete in this genome):
1) UDP-N-acetyl-alpha-D-glucosamine <=> UDP-N-acetyl-2-amino-2-deoxy-D-glucuronate. UDP-N-acetyl-alpha-D-glucosamine + 2 NAD+ + H2O <=> UDP-N-acetyl-2-amino-2-deoxy-D-glucuronate + 2 NADH + 2 H+ (R00421, EC 1.1.1.136). Catalysed by UDP-N-acetyl-D-glucosamine/UDP-N-acetyl-D-galactosamine dehydrogenase: FCOL_03640.
2) UDP-N-acetyl-2-amino-2-deoxy-D-glucuronate <=> UDP-N-acetyl-D-galactosaminuronic acid (R08706, EC 5.1.3.45). Catalysed by UDP-N-acetylglucosamine/UDP-N-acetyl-alpha-D-glucosaminouronate 4-epimerase: FCOL_03635.
3) From the substrate of step 1: UDP-N-acetyl-alpha-D-glucosamine <=> UDP-N-acetyl-D-galactosamine (R00418, EC 5.1.3.7). Catalysed by UDP-N-acetylglucosamine/UDP-N-acetyl-alpha-D-glucosaminouronate 4-epimerase: FCOL_03635.
4) UDP-N-acetyl-D-galactosamine <=> UDP-N-acetyl-D-galactosaminuronic acid. UDP-N-acetyl-D-galactosamine + 2 NAD+ + H2O <=> UDP-N-acetyl-D-galactosaminuronic acid + 2 NADH + 2 H+ (R06894, EC 1.1.1.-). Catalysed by UDP-N-acetyl-D-glucosamine/UDP-N-acetyl-D-galactosamine dehydrogenase: FCOL_03640.

C10-C20 isoprenoid biosynthesis, bacteria (module M00364, complete in this genome):
1) Dimethylallyl diphosphate + Isopentenyl diphosphate <=> Geranyl diphosphate. Dimethylallyl diphosphate + Isopentenyl diphosphate <=> Diphosphate + Geranyl diphosphate (R01658, EC 2.5.1.1). Catalysed by geranylgeranyl diphosphate synthase, type II: FCOL_09615.
2) Geranyl diphosphate + Isopentenyl diphosphate <=> trans,trans-Farnesyl diphosphate. Geranyl diphosphate + Isopentenyl diphosphate <=> Diphosphate + trans,trans-Farnesyl diphosphate (R02003, EC 2.5.1.10). Catalysed by geranylgeranyl diphosphate synthase, type II: FCOL_09615.
3) trans,trans-Farnesyl diphosphate + Isopentenyl diphosphate <=> Geranylgeranyl diphosphate. trans,trans-Farnesyl diphosphate + Isopentenyl diphosphate <=> Diphosphate + Geranylgeranyl diphosphate (R02061, EC 2.5.1.29). Catalysed by geranylgeranyl diphosphate synthase, type II: FCOL_09615.

Phosphatidylethanolamine (PE) biosynthesis, PA => PS => PE (module M00093, complete in this genome):
1) Phosphatidate <=> CDP-diacylglycerol. CTP + Phosphatidate <=> Diphosphate + CDP-diacylglycerol (R01799, EC 2.7.7.41). Catalysed by phosphatidate cytidylyltransferase: FCOL_01980.
2) CDP-diacylglycerol <=> Phosphatidylserine. CDP-diacylglycerol + L-Serine <=> CMP + Phosphatidylserine (R01800, EC 2.7.8.8). Catalysed by CDP-diacylglycerol---serine O-phosphatidyltransferase: FCOL_12705.
3) Phosphatidylserine <=> Phosphatidylethanolamine. Phosphatidylserine <=> Phosphatidylethanolamine + CO2 (R02055, EC 4.1.1.65). Catalysed by phosphatidylserine decarboxylase: FCOL_01985.

GDP-Man biosynthesis, Fru-6P => GDP-Man (module M01000, complete in this genome):
1) D-Fructose 6-phosphate <=> D-Mannose 6-phosphate. D-Mannose 6-phosphate <=> D-Fructose 6-phosphate (R00772, EC 5.3.1.8). Catalysed by mannose-6-phosphate isomerase: FCOL_04965.
2) D-Mannose 6-phosphate <=> D-Mannose 1-phosphate (R01818, EC 5.4.2.8). Catalysed by phosphomannomutase: FCOL_00430.
3) D-Mannose 1-phosphate <=> GDP-mannose. GTP + D-Mannose 1-phosphate <=> Diphosphate + GDP-mannose (R00885, EC 2.7.7.13). Catalysed by mannose-1-phosphate guanylyltransferase: FCOL_10845.

Tetrahydrofolate biosynthesis, GTP => THF (module M00126, partly present):
1) GTP <=> Formamidopyrimidine nucleoside triphosphate. GTP + H2O <=> Formamidopyrimidine nucleoside triphosphate (R00428, EC 3.5.4.16). Catalysed by GTP cyclohydrolase IA: FCOL_01505.
2) Formamidopyrimidine nucleoside triphosphate <=> 2,5-Diaminopyrimidine nucleoside triphosphate. Formamidopyrimidine nucleoside triphosphate + H2O <=> 2,5-Diaminopyrimidine nucleoside triphosphate + Formate (R05046, EC 3.5.4.16). Catalysed by GTP cyclohydrolase IA: FCOL_01505.
3) 2,5-Diaminopyrimidine nucleoside triphosphate <=> 2,5-Diamino-6-(5'-triphosphoryl-3',4'-trihydroxy-2'-oxopentyl)-amino-4-oxopyrimidine (R05048, EC 3.5.4.16). Catalysed by GTP cyclohydrolase IA: FCOL_01505.
4) 2,5-Diamino-6-(5'-triphosphoryl-3',4'-trihydroxy-2'-oxopentyl)-amino-4-oxopyrimidine <=> 7,8-Dihydroneopterin 3'-triphosphate. 7,8-Dihydroneopterin 3'-triphosphate + H2O <=> 2,5-Diamino-6-(5'-triphosphoryl-3',4'-trihydroxy-2'-oxopentyl)-amino-4-oxopyrimidine (R04639, EC 3.5.4.16). Catalysed by GTP cyclohydrolase IA: FCOL_01505.
5) 7,8-Dihydroneopterin 3'-triphosphate <=> Dihydroneopterin phosphate. Reaction R04638. No gene is listed for this step.
6) Dihydroneopterin phosphate <=> 7,8-Dihydroneopterin. Reaction R04621. No gene is listed for this step.
- Alternative to steps 5-6: 7,8-Dihydroneopterin 3'-triphosphate <=> 7,8-Dihydroneopterin. 7,8-Dihydroneopterin 3'-triphosphate + 3 H2O <=> 7,8-Dihydroneopterin + 3 Orthophosphate (R04620, EC 3.1.3.1). Catalysed by alkaline phosphatase D: FCOL_09605.
7) 7,8-Dihydroneopterin <=> 6-(Hydroxymethyl)-7,8-dihydropterin. 7,8-Dihydroneopterin <=> Glycolaldehyde + 6-(Hydroxymethyl)-7,8-dihydropterin (R03504, EC 4.1.2.25). Catalysed by 7,8-dihydroneopterin aldolase/epimerase/oxygenase: FCOL_08775.
8) 6-(Hydroxymethyl)-7,8-dihydropterin <=> 6-Hydroxymethyl-7,8-dihydropterin diphosphate. Reaction R03503. No gene is listed for this step.
9) From the product of step 7: 6-(Hydroxymethyl)-7,8-dihydropterin <=> Dihydropteroate. 6-(Hydroxymethyl)-7,8-dihydropterin + 4-Aminobenzoate <=> Dihydropteroate + H2O (R03066, EC 2.5.1.15). Catalysed by dihydropteroate synthase: FCOL_07515.
10) From the product of step 8: 6-Hydroxymethyl-7,8-dihydropterin diphosphate <=> Dihydropteroate. 6-Hydroxymethyl-7,8-dihydropterin diphosphate + 4-Aminobenzoate <=> Diphosphate + Dihydropteroate (R03067, EC 2.5.1.15). Catalysed by dihydropteroate synthase: FCOL_07515.
11) Dihydropteroate <=> Dihydrofolate. ATP + Dihydropteroate + L-Glutamate <=> ADP + Orthophosphate + Dihydrofolate (R02237, EC 6.3.2.12, 6.3.2.17). Catalysed by dihydrofolate synthase / folylpolyglutamate synthase: FCOL_02355.
12) Dihydrofolate <=> Tetrahydrofolate. Tetrahydrofolate + NAD+ <=> Dihydrofolate + NADH + H+ (R00936, EC 1.5.1.3). Catalysed by dihydrofolate reductase: FCOL_04070. Alternatively: Tetrahydrofolate + NADP+ <=> Dihydrofolate + NADPH + H+ (R00939, EC 1.5.1.3). Catalysed by dihydrofolate reductase: FCOL_04070.

Reductive pentose phosphate cycle (Calvin cycle) (module M00165, partly present):
1) CO2 + D-Ribulose 1,5-bisphosphate <=> 3-Phospho-D-glycerate. Reaction R00024. No gene is listed for this step.
2) 3-Phospho-D-glycerate <=> 3-Phospho-D-glyceroyl phosphate. Reaction R01512 (pgk), as in step 4 of module M00003.
3) 3-Phospho-D-glyceroyl phosphate <=> D-Glyceraldehyde 3-phosphate. Reaction R01061 (FCOL_01080, FCOL_04715, FCOL_06660), as in step 5 of module M00003.
4) D-Glyceraldehyde 3-phosphate <=> Glycerone phosphate. Reaction R01015 (tpiA), as in step 6 of module M00003.
5) D-Glyceraldehyde 3-phosphate + Glycerone phosphate <=> D-Fructose 1,6-bisphosphate. Reaction R01068 (FCOL_04135), as in step 7 of module M00003.
6) D-Fructose 1,6-bisphosphate <=> D-Fructose 6-phosphate. Reaction R00762 (FCOL_04350), as in step 8 of module M00003.
7) D-Fructose 6-phosphate + D-Glyceraldehyde 3-phosphate <=> D-Erythrose 4-phosphate + D-Xylulose 5-phosphate (R01067, EC 2.2.1.1). Catalysed by transketolase: FCOL_00615, FCOL_00620.
8) D-Erythrose 4-phosphate + Glycerone phosphate <=> Sedoheptulose 1,7-bisphosphate. Sedoheptulose 1,7-bisphosphate <=> Glycerone phosphate + D-Erythrose 4-phosphate (R01829, EC 4.1.2.13). Catalysed by fructose-bisphosphate aldolase, class II: FCOL_04135.
9) From the product of step 7: D-Erythrose 4-phosphate + D-Fructose 6-phosphate <=> Sedoheptulose 7-phosphate + D-Glyceraldehyde 3-phosphate. Reaction R08575. No gene is listed for this step.
10) From the product of step 8: Sedoheptulose 1,7-bisphosphate <=> Sedoheptulose 7-phosphate. Reaction R01845. No gene is listed for this step.
11) Sedoheptulose 7-phosphate + D-Glyceraldehyde 3-phosphate <=> D-Ribose 5-phosphate + D-Xylulose 5-phosphate (R01641, EC 2.2.1.1). Catalysed by transketolase: FCOL_00615, FCOL_00620.
12) D-Ribose 5-phosphate <=> D-Ribulose 5-phosphate (R01056, EC 5.3.1.6). Catalysed by ribose 5-phosphate isomerase B: FCOL_08740.
13) From the product of step 11: D-Xylulose 5-phosphate <=> D-Ribulose 5-phosphate. D-Ribulose 5-phosphate <=> D-Xylulose 5-phosphate (R01529, EC 5.1.3.1). Catalysed by ribulose-phosphate 3-epimerase: FCOL_01665.
14) D-Ribulose 5-phosphate <=> D-Ribulose 1,5-bisphosphate. Reaction R01523. No gene is listed for this step.

KDO2-lipid A biosynthesis, Raetz pathway, LpxL-LpxM type (module M00060, partly present):
1) UDP-N-acetyl-alpha-D-glucosamine <=> UDP-3-O-(3-hydroxytetradecanoyl)-N-acetylglucosamine. (3R)-3-Hydroxytetradecanoyl-[acyl-carrier protein] + UDP-N-acetyl-alpha-D-glucosamine <=> Acyl-carrier protein + UDP-3-O-(3-hydroxytetradecanoyl)-N-acetylglucosamine (R04567, EC 2.3.1.129). Catalysed by UDP-N-acetylglucosamine acyltransferase: FCOL_00265.
2) UDP-3-O-(3-hydroxytetradecanoyl)-N-acetylglucosamine <=> UDP-3-O-(3-hydroxytetradecanoyl)-D-glucosamine. UDP-3-O-(3-hydroxytetradecanoyl)-N-acetylglucosamine + H2O <=> UDP-3-O-(3-hydroxytetradecanoyl)-D-glucosamine + Acetate (R04587, EC 3.5.1.108). Catalysed by UDP-3-O-[3-hydroxymyristoyl] N-acetylglucosamine deacetylase / 3-hydroxyacyl-[acyl-carrier-protein] dehydratase: FCOL_00260.
3) UDP-3-O-(3-hydroxytetradecanoyl)-D-glucosamine <=> UDP-2,3-bis(3-hydroxytetradecanoyl)glucosamine. UDP-3-O-(3-hydroxytetradecanoyl)-D-glucosamine + (3R)-3-Hydroxytetradecanoyl-[acyl-carrier protein] <=> UDP-2,3-bis(3-hydroxytetradecanoyl)glucosamine + Acyl-carrier protein (R04550, EC 2.3.1.191). Catalysed by UDP-3-O-[3-hydroxymyristoyl] glucosamine N-acyltransferase: lpxD (FCOL_00255), FCOL_00275.
4) UDP-2,3-bis(3-hydroxytetradecanoyl)glucosamine <=> Lipid X. UDP-2,3-bis(3-hydroxytetradecanoyl)glucosamine + H2O <=> UMP + Lipid X (R04549, EC 3.6.1.54). Catalysed by UDP-2,3-diacylglucosamine hydrolase: FCOL_09565.
5) UDP-2,3-bis(3-hydroxytetradecanoyl)glucosamine + Lipid X <=> Lipid A disaccharide. UDP-2,3-bis(3-hydroxytetradecanoyl)glucosamine + Lipid X <=> UDP + Lipid A disaccharide (R04606, EC 2.4.1.182). Catalysed by lipid-A-disaccharide synthase: FCOL_04245.
6) Lipid A disaccharide <=> 2,3,2'3'-Tetrakis(3-hydroxytetradecanoyl)-D-glucosaminyl-1,6-beta-D-glucosamine 1,4'-bisphosphate. ATP + Lipid A disaccharide <=> ADP + 2,3,2'3'-Tetrakis(3-hydroxytetradecanoyl)-D-glucosaminyl-1,6-beta-D-glucosamine 1,4'-bisphosphate (R04657, EC 2.7.1.130). Catalysed by tetraacyldisaccharide 4'-kinase: FCOL_01095.
7) 2,3,2'3'-Tetrakis(3-hydroxytetradecanoyl)-D-glucosaminyl-1,6-beta-D-glucosamine 1,4'-bisphosphate <=> 3-Deoxy-D-manno-octulosonyl-lipid IV(A). 2,3,2'3'-Tetrakis(3-hydroxytetradecanoyl)-D-glucosaminyl-1,6-beta-D-glucosamine 1,4'-bisphosphate + CMP-3-deoxy-D-manno-octulosonate <=> 3-Deoxy-D-manno-octulosonyl-lipid IV(A) + CMP (R04658, EC 2.4.99.12). Catalysed by 3-deoxy-D-manno-octulosonic-acid transferase: FCOL_03290.
8) 3-Deoxy-D-manno-octulosonyl-lipid IV(A) <=> KDO2-lipid IVA. 3-Deoxy-D-manno-octulosonyl-lipid IV(A) + CMP-3-deoxy-D-manno-octulosonate <=> KDO2-lipid IVA + CMP (R05074, EC 2.4.99.13). Catalysed by 3-deoxy-D-manno-octulosonic-acid transferase: FCOL_03290.
9) KDO2-lipid IVA <=> Lauroyl-KDO2-lipid IV(A). Dodecanoyl-[acyl-carrier protein] + KDO2-lipid IVA <=> Lauroyl-KDO2-lipid IV(A) + Acyl-carrier protein (R05146, EC 2.3.1.241). Catalysed by Kdo2-lipid IVA lauroyltransferase/acyltransferase: FCOL_01760.
10) Lauroyl-KDO2-lipid IV(A) <=> KDO2-lipid A. Reaction R05075. No gene is listed for this step.

Glycolysis (Embden-Meyerhof pathway), glucose => pyruvate (module M00001, partly present):
1) alpha-D-Glucose <=> alpha-D-Glucose 6-phosphate. Reaction R01786 or R02189 or R09085. No gene is listed for this step.
2) alpha-D-Glucose 6-phosphate <=> D-Fructose 6-phosphate (R13199, EC 5.3.1.9). Catalysed by glucose-6-phosphate isomerase: pgi (FCOL_09980).
3) D-Fructose 6-phosphate <=> D-Fructose 1,6-bisphosphate. ATP + D-Fructose 6-phosphate <=> ADP + D-Fructose 1,6-bisphosphate (R00756, EC 2.7.1.11). Catalysed by 6-phosphofructokinase 1: FCOL_06665.
4) D-Fructose 1,6-bisphosphate <=> Glycerone phosphate + D-Glyceraldehyde 3-phosphate. Reaction R01068 (FCOL_04135), as in step 7 of module M00003.
5) Glycerone phosphate <=> D-Glyceraldehyde 3-phosphate. Reaction R01015 (tpiA), as in step 6 of module M00003.
6) D-Glyceraldehyde 3-phosphate <=> 3-Phospho-D-glyceroyl phosphate. Reaction R01061 (FCOL_01080, FCOL_04715, FCOL_06660), as in step 5 of module M00003.
7) 3-Phospho-D-glyceroyl phosphate <=> 3-Phospho-D-glycerate. Reaction R01512 (pgk), as in step 4 of module M00003.
8) 3-Phospho-D-glycerate <=> 2-Phospho-D-glycerate. Reaction R01518 (FCOL_03305), as in step 3 of module M00003.
9) 2-Phospho-D-glycerate <=> Phosphoenolpyruvate. Reaction R00658 (eno), as in step 2 of module M00003.
10) Phosphoenolpyruvate <=> Pyruvate. ATP + Pyruvate <=> ADP + Phosphoenolpyruvate (R00200, EC 2.7.1.40). Catalysed by pyruvate kinase: FCOL_13330.

Lysine biosynthesis, succinyl-DAP pathway, aspartate => lysine (module M00016, partly present):
1) L-Aspartate <=> 4-Phospho-L-aspartate. ATP + L-Aspartate <=> ADP + 4-Phospho-L-aspartate (R00480, EC 2.7.2.4). Catalysed by aspartate kinase: FCOL_04335; bifunctional aspartokinase / homoserine dehydrogenase 1: FCOL_03970.
2) 4-Phospho-L-aspartate <=> L-Aspartate 4-semialdehyde. L-Aspartate 4-semialdehyde + Orthophosphate + NADP+ <=> 4-Phospho-L-aspartate + NADPH + H+ (R02291, EC 1.2.1.11). Catalysed by aspartate-semialdehyde dehydrogenase: FCOL_01265.
3) L-Aspartate 4-semialdehyde <=> (2S,4S)-4-Hydroxy-2,3,4,5-tetrahydrodipicolinate. L-Aspartate 4-semialdehyde + Pyruvate <=> (2S,4S)-4-Hydroxy-2,3,4,5-tetrahydrodipicolinate + H2O (R10147, EC 4.3.3.7). Catalysed by 4-hydroxy-tetrahydrodipicolinate synthase: FCOL_07105.
4) (2S,4S)-4-Hydroxy-2,3,4,5-tetrahydrodipicolinate <=> 2,3,4,5-Tetrahydrodipicolinate. 2,3,4,5-Tetrahydrodipicolinate + NAD+ + H2O <=> (2S,4S)-4-Hydroxy-2,3,4,5-tetrahydrodipicolinate + NADH + H+ (R04198, EC 1.17.1.8). Catalysed by 4-hydroxy-tetrahydrodipicolinate reductase: FCOL_12240. Alternatively: 2,3,4,5-Tetrahydrodipicolinate + NADP+ + H2O <=> (2S,4S)-4-Hydroxy-2,3,4,5-tetrahydrodipicolinate + NADPH + H+ (R04199, EC 1.17.1.8). Catalysed by 4-hydroxy-tetrahydrodipicolinate reductase: FCOL_12240.
5) 2,3,4,5-Tetrahydrodipicolinate <=> N-Succinyl-2-L-amino-6-oxoheptanedioate. Succinyl-CoA + 2,3,4,5-Tetrahydrodipicolinate + H2O <=> CoA + N-Succinyl-2-L-amino-6-oxoheptanedioate (R04365, EC 2.3.1.117). Catalysed by 2,3,4,5-tetrahydropyridine-2,6-dicarboxylate N-succinyltransferase: dapD (FCOL_06165).
6) N-Succinyl-2-L-amino-6-oxoheptanedioate <=> N-Succinyl-LL-2,6-diaminoheptanedioate. N-Succinyl-LL-2,6-diaminoheptanedioate + 2-Oxoglutarate <=> N-Succinyl-2-L-amino-6-oxoheptanedioate + L-Glutamate (R04475, EC 2.6.1.17). Catalysed by acetylornithine/N-succinyldiaminopimelate aminotransferase: FCOL_01580, FCOL_08660.
7) N-Succinyl-LL-2,6-diaminoheptanedioate <=> LL-2,6-Diaminoheptanedioate. Reaction R02734. No gene is listed for this step.
8) LL-2,6-Diaminoheptanedioate <=> meso-2,6-Diaminoheptanedioate (R02735, EC 5.1.1.7). Catalysed by diaminopimelate epimerase: FCOL_04725.
9) meso-2,6-Diaminoheptanedioate <=> L-Lysine. meso-2,6-Diaminoheptanedioate <=> L-Lysine + CO2 (R00451, EC 4.1.1.20). Catalysed by diaminopimelate decarboxylase: FCOL_00940, FCOL_12515.

Riboflavin biosynthesis, plants and bacteria, GTP => riboflavin/FMN/FAD (module M00125, partly present):
1) GTP <=> 2,5-Diamino-6-(5-phospho-D-ribosylamino)pyrimidin-4(3H)-one. GTP + 4 H2O <=> Formate + 2,5-Diamino-6-(5-phospho-D-ribosylamino)pyrimidin-4(3H)-one + 2 Orthophosphate (R00425, EC 3.5.4.25). Catalysed by 3,4-dihydroxy 2-butanone 4-phosphate synthase / GTP cyclohydrolase II: FCOL_02655.
2) 2,5-Diamino-6-(5-phospho-D-ribosylamino)pyrimidin-4(3H)-one <=> 5-Amino-6-(5'-phosphoribosylamino)uracil. 2,5-Diamino-6-(5-phospho-D-ribosylamino)pyrimidin-4(3H)-one + H2O <=> 5-Amino-6-(5'-phosphoribosylamino)uracil + Ammonia (R03459, EC 3.5.4.26). Catalysed by diaminohydroxyphosphoribosylaminopyrimidine deaminase / 5-amino-6-(5-phosphoribosylamino)uracil reductase: FCOL_04775.
3) 5-Amino-6-(5'-phosphoribosylamino)uracil <=> 5-Amino-6-(5'-phospho-D-ribitylamino)uracil. 5-Amino-6-(5'-phospho-D-ribitylamino)uracil + NADP+ <=> 5-Amino-6-(5'-phosphoribosylamino)uracil + NADPH + H+ (R03458, EC 1.1.1.193). Catalysed by diaminohydroxyphosphoribosylaminopyrimidine deaminase / 5-amino-6-(5-phosphoribosylamino)uracil reductase: FCOL_04775.
4) 5-Amino-6-(5'-phospho-D-ribitylamino)uracil <=> 5-Amino-6-(1-D-ribitylamino)uracil. Reaction R07280. No gene is listed for this step.
5) New starting compound: D-Ribulose 5-phosphate <=> L-3,4-Dihydroxybutan-2-one 4-phosphate. D-Ribulose 5-phosphate <=> L-3,4-Dihydroxybutan-2-one 4-phosphate + Formate (R07281, EC 4.1.99.12). Catalysed by 3,4-dihydroxy 2-butanone 4-phosphate synthase / GTP cyclohydrolase II: FCOL_02655.
6) 5-Amino-6-(1-D-ribitylamino)uracil + L-3,4-Dihydroxybutan-2-one 4-phosphate <=> 6,7-Dimethyl-8-(D-ribityl)lumazine. 5-Amino-6-(1-D-ribitylamino)uracil + L-3,4-Dihydroxybutan-2-one 4-phosphate <=> 6,7-Dimethyl-8-(D-ribityl)lumazine + 2 H2O + Orthophosphate (R04457, EC 2.5.1.78). Catalysed by 6,7-dimethyl-8-ribityllumazine synthase: ribH (FCOL_12275).
7) 6,7-Dimethyl-8-(D-ribityl)lumazine <=> Riboflavin. 2 6,7-Dimethyl-8-(D-ribityl)lumazine <=> Riboflavin + 5-Amino-6-(1-D-ribitylamino)uracil (R00066, EC 2.5.1.9). Catalysed by riboflavin synthase: FCOL_08130.
8) Riboflavin <=> FMN. ATP + Riboflavin <=> ADP + FMN (R00549, EC 2.7.1.26). Catalysed by riboflavin kinase / FMN adenylyltransferase: FCOL_10095.
9) FMN <=> FAD. ATP + FMN <=> Diphosphate + FAD (R00161, EC 2.7.7.2). Catalysed by riboflavin kinase / FMN adenylyltransferase: FCOL_10095.

Menaquinone biosynthesis, chorismate (+ polyprenyl-PP) => menaquinol (module M00116, partly present):
1) Chorismate <=> Isochorismate (R01717, EC 5.4.4.2). Catalysed by isochorismate synthase: FCOL_01125.
2) Isochorismate <=> 2-Succinyl-5-enolpyruvyl-6-hydroxy-3-cyclohexene-1-carboxylate. Isochorismate + 2-Oxoglutarate <=> 2-Succinyl-5-enolpyruvyl-6-hydroxy-3-cyclohexene-1-carboxylate + CO2 (R08165, EC 2.2.1.9). Catalysed by 2-succinyl-5-enolpyruvyl-6-hydroxy-3-cyclohexene-1-carboxylate synthase: FCOL_07285.
3) 2-Succinyl-5-enolpyruvyl-6-hydroxy-3-cyclohexene-1-carboxylate <=> (1R,6R)-6-Hydroxy-2-succinylcyclohexa-2,4-diene-1-carboxylate. Reaction R08166. No gene is listed for this step.
4) (1R,6R)-6-Hydroxy-2-succinylcyclohexa-2,4-diene-1-carboxylate <=> 2-Succinylbenzoate. 2-Succinylbenzoate + H2O <=> (1R,6R)-6-Hydroxy-2-succinylcyclohexa-2,4-diene-1-carboxylate (R04031, EC 4.2.1.113). Catalysed by o-succinylbenzoate synthase: FCOL_02255.
5) 2-Succinylbenzoate <=> 2-Succinylbenzoyl-CoA. ATP + 2-Succinylbenzoate + CoA <=> AMP + Diphosphate + 2-Succinylbenzoyl-CoA (R04030, EC 6.2.1.26). Catalysed by o-succinylbenzoate---CoA ligase: FCOL_06740.
6) 2-Succinylbenzoyl-CoA <=> 1,4-Dihydroxy-2-naphthoyl-CoA. 2-Succinylbenzoyl-CoA <=> 1,4-Dihydroxy-2-naphthoyl-CoA + H2O (R07263, EC 4.1.3.36). Catalysed by naphthoate synthase: FCOL_02275.
7) 1,4-Dihydroxy-2-naphthoyl-CoA <=> 1,4-Dihydroxy-2-naphthoate. 1,4-Dihydroxy-2-naphthoyl-CoA + H2O <=> 1,4-Dihydroxy-2-naphthoate + CoA (R07262, EC 3.1.2.28). Catalysed by 1,4-dihydroxy-2-naphthoyl-CoA hydrolase: FCOL_01120.
8) 1,4-Dihydroxy-2-naphthoate + all-trans-Polyprenyl diphosphate <=> Demethylmenaquinol. all-trans-Polyprenyl diphosphate + 1,4-Dihydroxy-2-naphthoate <=> Demethylmenaquinol + Diphosphate + CO2 (R10757, EC 2.5.1.74). Catalysed by 1,4-dihydroxy-2-naphthoate polyprenyltransferase: FCOL_02270.
9) Demethylmenaquinol <=> Menaquinol. Demethylmenaquinol + S-Adenosyl-L-methionine <=> Menaquinol + S-Adenosyl-L-homocysteine (R09736, EC 2.1.1.163). Catalysed by demethylmenaquinone methyltransferase / 2-methoxy-6-polyprenyl-1,4-benzoquinol methylase: FCOL_04115.

NAD biosynthesis, tryptophan => quinolinate => NAD (module M00912, partly present):
1) L-Tryptophan <=> L-Formylkynurenine. L-Tryptophan + Oxygen <=> L-Formylkynurenine (R00678, EC 1.13.11.11). Catalysed by tryptophan 2,3-dioxygenase: FCOL_09975.
2) L-Formylkynurenine <=> L-Kynurenine. Reaction R01959. No gene is listed for this step.
3) L-Kynurenine <=> 3-Hydroxy-L-kynurenine. L-Kynurenine + Oxygen + NADPH + H+ <=> 3-Hydroxy-L-kynurenine + NADP+ + H2O (R01960, EC 1.14.13.9). Catalysed by kynurenine 3-monooxygenase: FCOL_03450.
4) 3-Hydroxy-L-kynurenine <=> 3-Hydroxyanthranilate. 3-Hydroxy-L-kynurenine + H2O <=> 3-Hydroxyanthranilate + L-Alanine (R02668, EC 3.7.1.3). Catalysed by kynureninase: FCOL_03430.
5) 3-Hydroxyanthranilate <=> 2-Amino-3-carboxymuconate semialdehyde. 3-Hydroxyanthranilate + Oxygen <=> 2-Amino-3-carboxymuconate semialdehyde (R02665, EC 1.13.11.6). Catalysed by 3-hydroxyanthranilate 3,4-dioxygenase: FCOL_13115.
6) 2-Amino-3-carboxymuconate semialdehyde <=> Quinolinate. Quinolinate + H2O <=> 2-Amino-3-carboxymuconate semialdehyde (R04293). Non-enzymatic.
7) Quinolinate <=> Nicotinate D-ribonucleotide. Reaction R03348 (FCOL_01290), as in step 3 of module M00115.
8) Nicotinate D-ribonucleotide <=> Deamino-NAD+. Reaction R03005 (nadD), as in step 4 of module M00115.
9) Deamino-NAD+ <=> NAD+. Reaction R00189 (FCOL_03915), as in step 5 of module M00115.

Thiamine biosynthesis, prokaryotes, AIR (+ DXP/tyrosine) => TMP/TPP (module M00127, partly present):
1) Sulfur-carrier protein <=> Adenylyl-[sulfur-carrier protein]. Reaction R07459. No gene is listed for this step.
2) Adenylyl-[sulfur-carrier protein] <=> Thiocarboxy-[sulfur-carrier protein]. Reaction R07461. No gene is listed for this step.
3) New starting compound: L-Tyrosine <=> Iminoglycine. L-Tyrosine + S-Adenosyl-L-methionine + Reduced acceptor <=> Iminoglycine + 4-Cresol + 5'-Deoxyadenosine + L-Methionine + Acceptor (R10246, EC 4.1.99.19). Catalysed by 2-iminoacetate synthase: FCOL_08970.
4) 1-Deoxy-D-xylulose 5-phosphate + Iminoglycine + Thiocarboxy-[sulfur-carrier protein] <=> 2-[(2R,5Z)-2-Carboxy-4-methylthiazol-5(2H)-ylidene]ethyl phosphate. 1-Deoxy-D-xylulose 5-phosphate + Iminoglycine + Thiocarboxy-[sulfur-carrier protein] <=> 2-[(2R,5Z)-2-Carboxy-4-methylthiazol-5(2H)-ylidene]ethyl phosphate + Sulfur-carrier protein + 2 H2O (R10247, EC 2.8.1.10). Catalysed by thiazole synthase: FCOL_08965.
5) 2-[(2R,5Z)-2-Carboxy-4-methylthiazol-5(2H)-ylidene]ethyl phosphate <=> 2-(2-Carboxy-4-methylthiazol-5-yl)ethyl phosphate. Reaction R09977. No gene is listed for this step.
6) New starting compound: Aminoimidazole ribotide <=> 4-Amino-2-methyl-5-(phosphooxymethyl)pyrimidine. Aminoimidazole ribotide + S-Adenosyl-L-methionine <=> 4-Amino-2-methyl-5-(phosphooxymethyl)pyrimidine + 5'-Deoxyadenosine + L-Methionine + Formate + CO (R03472, EC 4.1.99.17). Catalysed by phosphomethylpyrimidine synthase: FCOL_08945.
7) 4-Amino-2-methyl-5-(phosphooxymethyl)pyrimidine <=> 4-Amino-5-hydroxymethyl-2-methylpyrimidine diphosphate. ATP + 4-Amino-2-methyl-5-(phosphooxymethyl)pyrimidine <=> ADP + 4-Amino-5-hydroxymethyl-2-methylpyrimidine diphosphate (R04509, EC 2.7.4.7). Catalysed by hydroxymethylpyrimidine/phosphomethylpyrimidine kinase: FCOL_08955.
8) 4-Amino-5-hydroxymethyl-2-methylpyrimidine diphosphate + 2-(2-Carboxy-4-methylthiazol-5-yl)ethyl phosphate <=> Thiamin monophosphate. 4-Amino-5-hydroxymethyl-2-methylpyrimidine diphosphate + 2-(2-Carboxy-4-methylthiazol-5-yl)ethyl phosphate <=> Thiamin monophosphate + Diphosphate + CO2 (R10712, EC 2.5.1.3). Catalysed by thiamine-phosphate pyrophosphorylase: FCOL_08950, FCOL_08960.
9) Thiamin monophosphate <=> Thiamin diphosphate. ATP + Thiamin monophosphate <=> ADP + Thiamin diphosphate (R00617, EC 2.7.4.16). Catalysed by thiamine-monophosphate kinase: FCOL_09265.

De novo pyrimidine biosynthesis, glutamine (+ PRPP) => UMP (module M00051, partly present):
1) L-Glutamine <=> Carbamoyl phosphate. 2 ATP + L-Glutamine + HCO3- + H2O <=> 2 ADP + Orthophosphate + L-Glutamate + Carbamoyl phosphate (R00575, EC 6.3.5.5). Catalysed by carbamoyl-phosphate synthase large subunit: carB (FCOL_05185); carbamoyl-phosphate synthase small subunit: FCOL_10940.
2) Carbamoyl phosphate <=> N-Carbamoyl-L-aspartate. Carbamoyl phosphate + L-Aspartate <=> Orthophosphate + N-Carbamoyl-L-aspartate (R01397, EC 2.1.3.2). Catalysed by aspartate carbamoyltransferase catalytic subunit: pyrB (FCOL_00335).
3) N-Carbamoyl-L-aspartate <=> (S)-Dihydroorotate. (S)-Dihydroorotate + H2O <=> N-Carbamoyl-L-aspartate (R01993, EC 3.5.2.3). Catalysed by dihydroorotase: FCOL_07850, FCOL_13455.
4) (S)-Dihydroorotate <=> Orotate. (S)-Dihydroorotate + Quinone <=> Orotate + Hydroquinone (R01868, EC 1.3.5.2). Catalysed by dihydroorotate dehydrogenase: FCOL_02870.
